AGORA2 Enterobacter sp MGH 8: Exchange/demand reaction
Organism: Enterobacter sp MGH 8
179 reactions and 106 genes.

- ATP + H2O → ADP + H+ + phosphate in the cytosol. Demand for ATP, Cytosolic, no gene assigned. MetaNetX MNXR892.
- → DNA replication in the cytosol. DNA replication, encoded by (L354_RS01385 or L354_RS01390 or L354_RS19040) and unknown gene and L354_RS22975 and L354_RS04965 and L354_RS14975 and L354_RS11740 and unknown gene and L354_RS22985 and unknown gene and L354_RS05055 and unknown gene and L354_RS22110 and L354_RS17105 and L354_RS22990 and L354_RS21455 and (L354_RS00905 or L354_RS04790) and L354_RS08915 and unknown gene and L354_RS17940 and unknown genes and L354_RS08055 and L354_RS02130.
- → Protein biosynthesis in the cytosol. Protein biosynthesis, encoded by (L354_RS03385 or L354_RS20340) and L354_RS19760 and L354_RS02490 and L354_RS10740 and L354_RS03695 and L354_RS03680 and L354_RS20860 and L354_RS03685 and L354_RS14445 and L354_RS04125 and L354_RS03615 and L354_RS04795 and L354_RS08100 and L354_RS20850 and L354_RS17095 and L354_RS03610 and L354_RS07235 and unknown gene and L354_RS19020 and L354_RS03665 and L354_RS05840 and L354_RS07690 and (L354_RS18015 or L354_RS0123615) and L354_RS03570 and L354_RS03600 and L354_RS03640 and L354_RS03675 and L354_RS03725 and L354_RS03760 and L354_RS04035 and L354_RS03650 and L354_RS22415 and L354_RS19750 and unknown genes and L354_RS21825 and L354_RS03635 and L354_RS03630 and L354_RS03710 and L354_RS03620 and L354_RS02485 and L354_RS15650 and L354_RS07095 and L354_RS14440 and L354_RS07250 and L354_RS17790 and L354_RS03700 and L354_RS19115 and L354_RS03625 and L354_RS14435 and L354_RS03660 and (L354_RS02135 or L354_RS18020) and L354_RS03645 and L354_RS03605 and L354_RS03690 and L354_RS0123710 and L354_RS03715 and L354_RS03565 and L354_RS21820 and L354_RS10700 and L354_RS04265 and L354_RS20845 and L354_RS13975 and L354_RS03670 and L354_RS04270 and L354_RS03655 and L354_RS14450 and L354_RS0123610 and L354_RS22420 and L354_RS15815 and L354_RS15025 and L354_RS06785 and L354_RS09600 and L354_RS04030 and L354_RS21815 and L354_RS14430 and L354_RS04375.
- → RNA transcription in the cytosol. RNA transcription, encoded by L354_RS07245 and L354_RS04355 and L354_RS21810 and L354_RS07435 and L354_RS01510 and L354_RS08505 and unknown gene and L354_RS03720 and unknown genes and L354_RS04865 and L354_RS21805 and L354_RS04785.
Boundary reactions, cytosol, leaves the system: 4-Hydroxy-benzyl alcohol; 5-deoxyribose; 5-Methylthio-D-ribose; Hydroquinone.
Boundary reactions, cytosol, both ways: 4,5-dihydroxy-2,3-pentanedione; Produced biomass.
Boundary reactions, extracellular space, both ways: (S)-propane-1,2-diol; meso-2,6-Diaminoheptanedioate; 2-Dehydro-3-deoxy-D-gluconate; (3,4-dihydroxyphenyl)acetate; 3-Hydroxyphenylacetate; L-cysteate(1-); Acetate; Acetaldehyde; N-acetyl-D-glucosamine; (R)-Acetoin; Adenosine; Adenosylcobalamin; 2-Oxoglutarate; D-alanine; L-alanine; L-alanyl-L-aspartate; L-alanyl-L-glutamine; L-alanyl-L-glutamate; L-alanylglycine; L-alanyl-L-histidine; L-alanyl-L-leucine; L-alanyl-L-threonine; L-arabinose; Arbutin; L-arginine; arsenite; arsenate; L-aspartate; R R 2 3 Butanediol; butanesulfonate; benzoate; Benzamide; calcium(2+); Cob(I)alamin; Cob(II)alamin; Cadmium; cellobiose; L-cysteinylglycine; Choline; Citrate; Chloride; Carbon dioxide; Co2+; cytosine; Cu2+; Cytidine; 2-deoxyadenosine; Deoxycytidine; Deoxyguanosine; Diacetyl; Deoxyinosine; 2-deoxy-D-ribose; Deoxyuridine; ethanesulfonate; Ethanol; Fe2+; Fe3+; Ferrichrome; Folate; Formate; D-Fructose; L-Fucose 1-phosphate; Fumarate; D-Glucose 6-phosphate; D-Galactose; D-Galactarate; D-Galactonate; galactitol; D-Galacturonate; D-Glucosamine; D-glucose; D-gluconate; D-glucarate(2-); D-glucuronate; L-glutamine; L-glutamate; Glycine; Glycyl-L-asparagine; Glycyl-L-aspartate; glycine betaine; Glycerol; Glycerol 3-phosphate; Gly-Cys; Glycyl-L-glutamine; Glycyl-L-glutamate; Glycylleucine; Glycyl-L-methionine; Glycylphenylalanine; Glycylproline; Glycyl-L-tyrosine; Guanosine; proton; Water; Hexadecanoate (n-C16:0); hexanesulfonate; Hg2+; L-histidine; Hypoxanthine; L-isoleucine; Inosine; Isethionic acid; potassium; D-lactate; L-lactate; Lactose; L-leucine; L-lysine; L-malate; Maltose; Maltohexaose; maltotriose; D-Mannose; D-Mannose 6-phosphate; D-Methionine; L-methionine; L-methionyl-L-alanine; L-methionine-R-sulfoxide; L-Methionine Sulfoxide; magnesium; Mn2+; D-Mannitol; 3-(n-Morpholino)Propanesulfonic Acid; methanesulfonate; Sodium; Ammonium; nickel; NMN; Nitrite; Nitrate; O2; octadecanoate (n-C18:0); Ornithine; oxalate(2-); Lead; L-phenylalanine; Protoheme; hydrogenphosphate; (R)-Pantothenate; Diphosphate; Phenylpropanoate; L-proline; Putrescine; D-ribose; L-Rhamnose; Salicin; D-glucitol; D-serine; L-serine; Siroheme; sulfate.
Boundary reactions, extracellular space, both ways: Spermidine; Succinate; Sucrose; sulfoacetate; Taurine; Thiamin; L-threonine; Thymidine; Trehalose; L-tryptophan; thiosulfate(2-); tetradecanoate (n-C14:0); L-tyrosine; uracil; Uridine; L-valine; Xanthine; aldehydo-D-xylose; Zinc.